B_obeum (behzadk/ParaGEM): Pyrimidine catabolism
Organism: an organism or community that the file does not name
3 reactions.
The model file names no subsystems; reactions are grouped by the subsystem or pathway that their identifiers have in BiGG, VMH, KEGG or MetaCyc, so a group may be only a fragment of its pathway.

- 5,6-dihydrouracil + H2O → H+ + N-Carbamoyl-beta-alanine in the cytosol. Dihydropyrimidinase (5,6-dihydrouracil) (EC 3.5.2.2), no gene assigned.
- 2 H+ + H2O + N-Carbamoyl-beta-alanine → Beta-Alanine + CO2 + Ammonium in the cytosol. B-ureidopropionase (EC 3.5.1.6), no gene assigned.
- 5,6-dihydrouracil + NADP+ ⇌ H+ + NADPH + Uracil in the cytosol. Dihydrouracil dehydrogenase (NADP) (EC 1.3.1.2), no gene assigned.